One subsystem of Nostoc-punctiforme (paromita98/RECONSTRUCTION-OF-GENOME-SCALE-METABOLIC-MODEL), a genome-scale metabolic model of Nostoc punctiforme: 3 reactions.

- H+ + L-Tyrosine → CO2 + Tyramine in the cytosol. L-tyrosine carboxy-lyase (tyramine-forming) (EC 4.1.1.28, 4.1.1.25), no gene assigned.
- Tyramine + Feruloyl-CoA → H+ + CoA + N-Feruloyltyramine in the cytosol. Feruloyl-CoA:tyramine N-(hydroxycinnamoyl)transferase (EC 2.3.1.110), no gene assigned.
- H+ + L-Dopa → CO2 + Dopamine in the cytosol. 3,4-Dihydroxy-L-phenylalanine carboxy-lyase (EC 4.1.1.28, 4.1.1.25), no gene assigned.

Subsystem: hydroxycinnamic acid tyramine amides biosynthesis